One subsystem of 1069640.6 (emmamglass/ProbioticsAndWomensHealth), a genome-scale metabolic model of Sneathia vaginalis: 3 reactions and 3 genes.
The model file names no subsystems; reactions are grouped by the subsystem or pathway that their identifiers have in BiGG, VMH, KEGG or MetaCyc, so a group may be only a fragment of its pathway.
Gene identifiers with a prefix, such as psuu:Psuf_007680, appear to be sequence matches in KEGG and can belong to other species.

1. Rxnqt-4191.D, EC 3.1.3.-, 3.1.3.100, 3.1.3.2
   Thiamine phosphate + H2O => Thiamin + Phosphate + H+  (cytosol)
   Genes: psuu:Psuf_007680 or sns:VC03_00815

2. Thiamine Pyrophosphokinase, EC 2.7.6.2
   ATP + Thiamin <=> AMP + TPP + H+  (cytosol)
   Genes: smf:Smon_1253

3. Thiamin Diphosphate Phosphohydrolase, EC 3.6.1.15
   H2O + TPP <=> Phosphate + H+ + Thiamine phosphate  (cytosol)
   Genes: psuu:Psuf_007680 or sns:VC03_00815

Subsystem: Thiamine metabolism